Purine metabolism - Dietzia sp. DQ12-45-1b
KEGG pathway did00230
Organism: Dietzia sp. DQ12-45-1b (Prokaryotes > Bacteria > Actinomycetota > Dietzia)
Projected from a reference pathway through KEGG orthologs, so not all of it need apply to this organism.
Only part of this genome's gene assignments is listed here.
Class: Metabolism > Nucleotide metabolism

Reactions
* IMP => Inosine. IMP + H2O <=> Inosine + Orthophosphate (R01126, EC 3.1.3.5). Catalysed by 5'-nucleotidase: GJR88_00538.
* AMP => Adenosine. AMP + H2O <=> Adenosine + Orthophosphate (R00183, EC 3.1.3.5). Catalysed by 5'-nucleotidase: GJR88_00538.
* GMP <=> GDP. ATP + GMP <=> ADP + GDP (R00332, EC 2.7.4.8). Catalysed by guanylate kinase: GJR88_02669.
* GMP => Guanosine. GMP + H2O <=> Guanosine + Orthophosphate (R01227, EC 3.1.3.5). Catalysed by 5'-nucleotidase: GJR88_00538.
* dAMP <=> Deoxyadenosine. dAMP + H2O <=> Deoxyadenosine + Orthophosphate (R02088, EC 3.1.3.5). Catalysed by 5'-nucleotidase: GJR88_00538.
* Inosine => Hypoxanthine. Inosine + H2O <=> Hypoxanthine + D-Ribose (R01770, EC 3.2.2.1). Catalysed by purine nucleosidase: GJR88_02550.
* Adenosine => Adenine. Adenosine + H2O <=> Adenine + D-Ribose (R01245, EC 3.2.2.1). Catalysed by purine nucleosidase: GJR88_02550.
* Xanthosine 5'-phosphate => Xanthosine. Xanthosine 5'-phosphate + H2O <=> Xanthosine + Orthophosphate (R02719, EC 3.1.3.5). Catalysed by 5'-nucleotidase: GJR88_00538.
* Xanthosine => Xanthine. Xanthosine + H2O <=> Xanthine + D-Ribose (R02143, EC 3.2.2.1). Catalysed by purine nucleosidase: GJR88_02550.
* Guanosine => Guanine. Guanosine + H2O <=> Guanine + D-Ribose (R01677, EC 3.2.2.1). Catalysed by purine nucleosidase: GJR88_02550.
* dGMP <=> Deoxyguanosine. dGMP + H2O <=> Deoxyguanosine + Orthophosphate (R01968, EC 3.1.3.5). Catalysed by 5'-nucleotidase: GJR88_00538.
* dGMP <=> dGDP. ATP + dGMP <=> ADP + dGDP (R02090, EC 2.7.4.8). Catalysed by guanylate kinase: GJR88_02669.
* dZMP => dZDP. dZMP + ATP <=> dZDP + ADP (R12852, EC 2.7.4.8). Catalysed by guanylate kinase: GJR88_02669.
